One subsystem of BiGGr 562_50948, a genome-scale metabolic model of Escherichia coli (genome 562.50948): 18 reactions and 24 genes.
The model file names no subsystems; reactions are grouped by the subsystem or pathway that their identifiers have in BiGG, VMH, KEGG or MetaCyc, so a group may be only a fragment of its pathway.

1. L-threonine dehydrogenase, EC 1.1.1.103
   NAD(1-) + L-threonine zwitterion => L-2-amino-3-oxobutanoic acid + hydron + NADH(2-)  (cytosol)
   Genes: LGEPGJDI_00091 or LGEPGJDI_00121 or (DOGFJJGP_00091 and DOGFJJGP_00121)
   Rhea 13161

2. glycine C-acetyltransferase, EC 2.3.1.29, 2.3.1.37
   acetyl-CoA(4-) + glycine <=> L-2-amino-3-oxobutanoic acid + coenzyme A(4-)  (cytosol)
   Genes: DOGFJJGP_00090 and DOGFJJGP_00737
   Rhea 20736

3. (S)-alpha-hydroxyglutarate dehydrogenase, EC 1.1.1.272, 1.1.1.399, 1.1.1.
   (S)-2-hydroxyglutarate(2-) + NAD(1-) <=> 2-oxoglutarate(2-) + hydron + NADH(2-)  (cytosol)
   Genes: LGEPGJDI_00890
   Rhea 57172

4. (R)-alpha-hydroxyglutarate dehydrogenase
   NAD(1-) + (R)-2-hydroxyglutarate(2-) <=> 2-oxoglutarate(2-) + hydron + NADH(2-)  (cytosol)
   Genes: LGEPGJDI_00890
   Rhea 49612

5. L-serine dehydrogenase, EC 1.1.1.276
   NADP(3-) + L-serine <=> L-3-oxoalanine zwitterion + hydron + NADPH(4-)  (cytosol)
   Genes: LGEPGJDI_02317
   Rhea 21596

6. D-serine dehydrogenase
   NADP(3-) + D-serine <=> L-3-oxoalanine zwitterion + hydron + NADPH(4-)  (cytosol)
   Genes: LGEPGJDI_02317
   Rhea 30107

7. glycerate kinase, EC 2.7.1.165, 2.7.1.31
   ATP(4-) + D-glycerate => 2-phosphonato-D-glycerate(3-) + ADP(3-) + hydron  (cytosol)
   Genes: DOGFJJGP_03351 and DOGFJJGP_00596
   Rhea 27377

8. phospho-L-serine phosphatase (periplasmic), EC 3.1.3.3
   H2O + O-phosphonato-L-serine(2-) => phosphate + L-serine  (periplasm)
   Genes: LGEPGJDI_04224 or LGEPGJDI_03480
   Rhea 21208

9. sarcosine oxidase, EC 1.5.3.1
   H2O + dioxygen + sarcosine => formaldehyde + glycine + hydrogen peroxide  (cytosol)
   Genes: LGEPGJDI_02820
   Rhea 13313

10. glycine hydroxymethyltransferase, reversible, EC 2.1.2.1
   L-serine + (6S)-5,6,7,8-tetrahydrofolate(2-) <=> glycine + H2O + (6R)-5,10-methylenetetrahydrofolate(2-)  (cytosol)
   Genes: LGEPGJDI_01241
   Rhea 15481

11. 4-hydroxy-L-threonine aldolase
   4-hydroxy-L-threonine <=> (Z)-1,2-ethenediol + glycine  (cytosol)
   Genes: LGEPGJDI_03004

12. N-methyltryptophan oxidase, EC 1.5.3.2
   3-(1H-indol-3-yl)-2-(methylamino)propanoic acid + H2O + dioxygen => formaldehyde + hydrogen peroxide + L-tryptophan zwitterion  (cytosol)
   Genes: LGEPGJDI_02820

13. phosphoglycerate dehydrogenase, EC 1.1.1.95
   3-phosphonato-D-glycerate(3-) + NAD(1-) => 3-phosphonatooxypyruvate(3-) + hydron + NADH(2-)  (cytosol)
   Genes: LGEPGJDI_00890
   Rhea 12641

14. phosphoserine transaminase, EC 2.6.1.52
   3-phosphonatooxypyruvate(3-) + L-glutamate(1-) => 2-oxoglutarate(2-) + O-phosphonato-L-serine(2-)  (cytosol)
   Genes: LGEPGJDI_02967
   Rhea 14329

15. phosphoserine phosphatase (L-serine), EC 3.1.3.3
   H2O + O-phosphonato-L-serine(2-) => phosphate + L-serine  (cytosol)
   Genes: LGEPGJDI_03879
   Rhea 21208

16. L-serine deaminase, EC 4.3.1.15, 4.3.1.17, 4.3.1.19
   L-serine => ammonium + pyruvate  (cytosol)
   Genes: LGEPGJDI_00606 or LGEPGJDI_02075 or LGEPGJDI_01026 or LGEPGJDI_04601 or LGEPGJDI_00601
   Rhea 19169

17. D-serine deaminase, EC 4.3.1.18
   D-serine => ammonium + pyruvate  (cytosol)
   Genes: LGEPGJDI_01422
   Rhea 13977

18. S-2-hydroxyglutarate oxidase
   (S)-2-hydroxyglutarate(2-) + dioxygen => 2-oxoglutarate(2-) + hydrogen peroxide  (cytosol)
   Genes: LGEPGJDI_01164
   Rhea 27662

Genes: LGEPGJDI_00606, LGEPGJDI_02075, LGEPGJDI_01026, LGEPGJDI_04601, LGEPGJDI_00601, LGEPGJDI_00091, LGEPGJDI_00121, DOGFJJGP_00091, DOGFJJGP_00121, LGEPGJDI_01241, DOGFJJGP_00090, DOGFJJGP_00737, DOGFJJGP_03351, DOGFJJGP_00596, LGEPGJDI_02967, LGEPGJDI_03879, LGEPGJDI_00890, LGEPGJDI_04224, LGEPGJDI_03480, LGEPGJDI_02820, LGEPGJDI_01422, LGEPGJDI_02317, LGEPGJDI_01164, LGEPGJDI_03004

Subsystem: Glycine and Serine Metabolism